Phenylalanine, tyrosine and tryptophan biosynthesis in Paramagnetospirillum magneticum
Subsystem of Magnetospirillum_magneticum_AMB (FreilichLab/Supplementary_methanogenesis), a genome-scale metabolic model of Paramagnetospirillum magneticum. It holds 20 reactions and 19 genes.
The model file names no subsystems; reactions are grouped by the subsystem or pathway that their identifiers have in BiGG, VMH, KEGG or MetaCyc, so a group may be only a fragment of its pathway.

- Oxaloacetate + Pretyrosine ⇌ Prephenate + L-Aspartate in the cytosol_0. L arogenate 2 oxoglutarate aminotransferase (EC 2.6.1.57, 2.6.1.78), encoded by fig_6666666_883286_peg_4196.
- Prephenate + H+ → CO2 + Phenylpyruvate + H2O in the cytosol_0. prephenate hydro lyase decarboxylating phenylpyruvate forming (EC 4.2.1.51, 4.2.1.91), encoded by fig_6666666_883286_peg_4397.
- Prephenate + NADP → p-hydroxyphenylpyruvate + NADPH + CO2 in the cytosol_0. Prephenate:NADP+ oxidoreductase(decarboxylating) (EC 1.3.1.13), encoded by fig_6666666_883286_peg_4197.
- Prephenate + NAD → p-hydroxyphenylpyruvate + NADH + CO2 in the cytosol_0. Prephenate:NAD+ oxidoreductase(decarboxylating) (EC 1.3.1.12), encoded by fig_6666666_883286_peg_4197.
- D-Erythrose4-phosphate + Phosphoenolpyruvate + H2O → DAHP + Phosphate in the cytosol_0. Phosphoenolpyruvate D erythrose 4 phosphate C 1 carboxyvinyltransferase phosphate hydrolysing 2 carboxy 2 oxoethyl forming (EC 2.5.1.54, 4.1.2.15), encoded by fig_6666666_883286_peg_1286.
- DAHP → 5-Dehydroquinate + Phosphate in the cytosol_0. 2 Dehydro 3 deoxy D arabino heptonate 7 phosphate phosphate lyase cyclyzing (EC 4.2.3.4), encoded by fig_6666666_883286_peg_4147 or fig_6666666_883286_peg_140.
- 5-Dehydroquinate → 3-Dehydroshikimate + H2O in the cytosol_0. 3-Dehydroquinate hydro-lyase (EC 4.2.1.10), encoded by fig_6666666_883286_peg_2861.
- 3-Dehydroshikimate → Protocatechuate + H2O in the cytosol_0. 3-Dehydroshikimate hydro-lyase (EC 4.2.1.118), no gene assigned.
- Shikimate + NADP ⇌ 3-Dehydroshikimate + NADPH + H+ in the cytosol_0. Shikimate NADP plus 3 oxidoreductase (EC 1.1.1.25, 1.1.1.282), encoded by fig_6666666_883286_peg_4792.
- Shikimate + ATP ⇌ ADP + H+ + 3-phosphoshikimate in the cytosol_0. ATP:shikimate 3-phosphotransferase (EC 2.7.1.71), encoded by fig_6666666_883286_peg_4148.
- Phosphoenolpyruvate + 3-phosphoshikimate → 5-O--1-Carboxyvinyl-3-phosphoshikimate + Phosphate in the cytosol_0. Phosphoenolpyruvate 3 phosphoshikimate 5 O 1 carboxyvinyl transferase (EC 2.5.1.19), no gene assigned.
- 5-O--1-Carboxyvinyl-3-phosphoshikimate → Phosphate + Chorismate in the cytosol_0. 5 O 1 Carboxyvinyl 3 phosphoshikimate phosphate lyase chorismate forming (EC 4.2.3.5), encoded by fig_6666666_883286_peg_1660.
- L-Glutamine + Chorismate → Pyruvate + H+ + Anthranilate + L-Glutamate in the cytosol_0. Chorismate pyruvate-lyase (amino-accepting) (EC 4.1.3.27), encoded by fig_6666666_883286_peg_3017 and fig_6666666_883286_peg_1914.
- Anthranilate + PRPP → N-5-phosphoribosyl-anthranilate + H+ + PPi in the cytosol_0. N 5 Phospho D ribosylanthranilate pyrophosphate phosphoribosyl transferase (EC 2.4.2.18), encoded by fig_6666666_883286_peg_3018.
- N-5-phosphoribosyl-anthranilate ⇌ 1-(2-carboxyphenylamino)-1-deoxyribulose 5-phosphate in the cytosol_0. N-(5-Phospho-beta-D-ribosyl)anthranilate ketol-isomerase (EC 5.3.1.24), encoded by fig_6666666_883286_peg_36 or fig_6666666_883286_peg_4225.
- H+ + 1-(2-carboxyphenylamino)-1-deoxyribulose 5-phosphate → Indoleglycerol phosphate + CO2 + H2O in the cytosol_0. 1 2 Carboxyphenylamino 1 deoxy D ribulose 5 phosphate carboxy lyasecyclizing (EC 4.1.1.48), encoded by fig_6666666_883286_peg_3019.
- Indoleglycerol phosphate ⇌ Glyceraldehyde3-phosphate + indol in the cytosol_0. 1S 2R 1 C indol 3 ylglycerol 3 phosphate D glyceraldehyde 3 phosphate lyase (EC 4.1.2.8, 4.2.1.20), encoded by fig_6666666_883286_peg_2714 or fig_6666666_883286_peg_4235 or fig_6666666_883286_peg_4234.
- L-Serine + indol → L-Tryptophan + H2O in the cytosol_0. L serine hydro lyase adding indole L tryptophan forming (EC 4.2.1.122, 4.2.1.20), encoded by fig_6666666_883286_peg_2714 or fig_6666666_883286_peg_4235 or fig_6666666_883286_peg_4234.
- Chorismate + NH3 → Pyruvate + H+ + Anthranilate + H2O in the cytosol_0. chorismate pyruvate lyase amino accepting anthranilate forming (EC 4.1.3.27), encoded by fig_6666666_883286_peg_3017 and fig_6666666_883286_peg_1914.
- Chorismate → Prephenate in the cytosol_0. Chorismate pyruvatemutase (EC 5.4.99.5), no gene assigned.